Propanoate metabolism in Pseudomonas aeruginosa DK2
Subsystem of AGORA2 Pseudomonas aeruginosa DK2, a genome-scale metabolic model of Pseudomonas aeruginosa DK2, version 2.01. It holds 17 reactions and 42 genes.
Reactions are grouped by the subsystem they have in other AGORA2 strains.

1. 2-Hydroxybutyrate:NAD+ Oxidoreductase (2HBO), EC 1.1.1.27
   2-Hydroxybutyrate + NAD+ <=> 2-Oxobutanoate + H+ + NADH  (cytoplasm)
   Genes: PADK2_RS13400 or PADK2_RS25320

2. Acetoacetyl Coenzyme A:Acetate Coa-Transferase (AACOAT), EC 6.2.1.16
   Acetoacetate + ATP + CoA => Acetoacetyl-CoA + AMP + Diphosphate  (cytoplasm)
   Genes: PADK2_RS15655 or WP_003117414.1 or PADK2_RS12505 or (unknown gene and (PADK2_RS05085 or PADK2_RS13310 or WP_003091643.1 or PADK2_RS17610 or WP_003103012.1 or WP_003091644.1 or PADK2_RS07855 or PADK2_RS13305 or PADK2_RS09985 or PADK2_RS12505 or PADK2_RS07850 or PADK2_RS13150))

3. (S)-Methylmalonyl-CoA hydrolase (MMCOAH)
   H2O + (S)-methylmalonyl-CoA(5-) <=> Methylmalonate + CoA + H+  (cytoplasm)
   Genes: PADK2_RS11250 or PADK2_RS05695 or PADK2_RS29340

4. 3-Oxopropanoate:NADP+ oxidoreductase (decarboxylating, CoA-acetylating) irreversible (MMSAD4i)
   CoA + 3-oxopropanoate + NADP+ => Acetyl-CoA + CO2 + NADPH  (cytoplasm)
   Genes: PADK2_RS01330

5. Malonyl CoA pyruvate carboxytransferase (MALCOAPYRCT)
   Malonyl-CoA + Pyruvate <=> Acetyl-CoA + Oxaloacetate  (cytoplasm)
   Genes: WP_003084569.1 or PADK2_RS02040

6. 2-Methylcitrate Synthase (MCITS), EC 2.3.3.5
   H2O + Oxaloacetate + Propanoyl-CoA => 2-methylcitrate(3-) + CoA + H+  (cytoplasm)
   Genes: PADK2_RS21650

7. 2-methylcitrate dehydratase (MCITD), EC 4.2.1.79
   2-methylcitrate(3-) => (Z)-but-2-ene-1,2,3-tricarboxylate + H2O  (cytoplasm)
   Genes: WP_003103059.1 or WP_003117124.1 or PADK2_RS21665 or PADK2_RS21655

8. 2-methylisocitrate dehydratase (MICITD), EC 4.2.1.99
   (Z)-but-2-ene-1,2,3-tricarboxylate + H2O => (2S,3R)-3-hydroxybutane-1,2,3-tricarboxylate  (cytoplasm)

9. methylisocitrate lyase (MCITL2), EC 4.1.3.30
   (2S,3R)-3-hydroxybutane-1,2,3-tricarboxylate <=> Pyruvate + Succinate  (cytoplasm)
   Genes: PADK2_RS21645 or WP_003116499.1

10. S 2 Methyl 3 oxopropanoyl CoA pyruvate carboxyltransferase (PYRCT)
   (S)-methylmalonyl-CoA(5-) + Pyruvate <=> Oxaloacetate + Propanoyl-CoA  (cytoplasm)
   Genes: PADK2_RS02040 or WP_003084569.1

11. Propanoyl-CoA:FAD 2,3-oxidoreductase (PPCOAOc)
   FAD + Propanoyl-CoA <=> FADH2 + acryloyl-CoA(4-)  (cytoplasm)
   Genes: PADK2_RS14095

12. Phosphate acetyltransferase (PTA2), EC 2.3.1.8
   phosphate + Propanoyl-CoA => CoA + Propanoyl phosphate  (cytoplasm)
   Genes: PADK2_RS21480 or WP_003114221.1

13. Propionate kinase (PPAKr), EC 2.7.2.1
   ADP + Propanoyl phosphate <=> ATP + Propionate  (cytoplasm)
   Genes: WP_003085814.1 or PADK2_RS21475

14. Acetate Coenzyme A Ligase (ADP-Forming) (ACCOAL), EC 6.2.1.13
   ATP + CoA + Propionate => ADP + phosphate + Propanoyl-CoA  (cytoplasm)
   Genes: PADK2_RS06575 and (WP_003110260.1 or WP_003095161.1 or PADK2_RS25120 or PADK2_RS21215)

15. Acetyl Coenzyme A Synthase (Propionate) (ACS2), EC 6.2.1.17
   ATP + CoA + Propionate => AMP + Propanoyl-CoA + Diphosphate  (cytoplasm)
   Genes: PADK2_RS06575

16. 3-Oxopropanoate:NADP+ oxidoreductase (decarboxylating, CoA-acetylating) (MMSAD5)
   CoA + 3-oxopropanoate + NADP+ <=> H+ + Malonyl-CoA + NADPH  (cytoplasm)
   Genes: PADK2_RS08825 or WP_003111187.1 or PADK2_RS07805 or PADK2_RS01330

17. malonate-semialdehyde dehydrogenase (acetylating) (MMTSAD)
   2-methyl-3-oxopropanoate + CoA + NAD+ => H+ + (R)-methylmalonyl-CoA(5-) + NADH  (cytoplasm)
   Genes: PADK2_RS01330

Genes: PADK2_RS13400, PADK2_RS25320, PADK2_RS15655, WP_003117414.1, PADK2_RS12505, PADK2_RS05085, PADK2_RS13310, WP_003091643.1, PADK2_RS17610, WP_003103012.1, WP_003091644.1, PADK2_RS07855, PADK2_RS13305, PADK2_RS09985, PADK2_RS07850, PADK2_RS13150, PADK2_RS06575, WP_003110260.1, WP_003095161.1, PADK2_RS25120, PADK2_RS21215, WP_003084569.1, PADK2_RS02040, WP_003103059.1, WP_003117124.1, PADK2_RS21665, PADK2_RS21655, PADK2_RS21645, WP_003116499.1, PADK2_RS21650, PADK2_RS11250, PADK2_RS05695, PADK2_RS29340, PADK2_RS01330, PADK2_RS08825, WP_003111187.1, PADK2_RS07805, WP_003085814.1, PADK2_RS21475, PADK2_RS14095, PADK2_RS21480, WP_003114221.1